Starch and sucrose metabolism in Actinobacillus pleuropneumoniae serovar 2 str 4226
Subsystem of AGORA2 Actinobacillus pleuropneumoniae serovar 2 str 4226, a genome-scale metabolic model of Actinobacillus pleuropneumoniae serovar 2 str 4226, version 2.01. It holds 15 reactions and 11 genes.

1. Amylomaltase (maltotriose), EC 2.4.1.25
   Maltose + maltotriose → D-glucose + Maltotetraose  (cytosol)
   Genes: APP2_RS06600
   MetaNetX MNXR94163

2. Sucrose:sucrose 1F-beta-D-fructosyltransferase
   2 Sucrose ⇌ 1F-beta-D-Fructosylsucrose + D-glucose  (cytosol)
   Genes: WP_005600796.1 or WP_005619787.1

3. Amylomaltase (maltotetraose), EC 2.4.1.25
   Maltose + Maltotetraose → D-glucose + maltopentaose  (cytosol)
   Genes: APP2_RS06600
   MetaNetX MNXR94164

4. Amylomaltase (maltopentaose), EC 2.4.1.25
   Maltose + maltopentaose → D-glucose + Maltohexaose  (cytosol)
   Genes: APP2_RS06600
   MetaNetX MNXR94165

5. Amylomaltase (maltohexaose), EC 2.4.1.25
   Maltose + Maltohexaose → D-glucose + maltoheptaose  (cytosol)
   Genes: APP2_RS06600
   MetaNetX MNXR94166

6. Maltodextrin phosphorylase (maltoheptaose), EC 2.4.1.1
   maltoheptaose + hydrogenphosphate ⇌ D-Glucose 1-phosphate + Maltohexaose  (cytosol)
   Genes: APP2_RS06560
   MetaNetX MNXR39736

7. 3 phospho D glyceroyl phosphate alpha D glucose 1 phosphate 6 phosphotransferase
   3-Phospho-D-glyceroyl phosphate + D-Glucose 1-phosphate ⇌ 3-Phospho-D-glycerate + Alpha-D-Glucose 1,6-bisphosphate  (cytosol)
   Genes: APP2_RS08450
   MetaNetX MNXR33785

8. Maltodextrin phosphorylase (maltopentaose), EC 2.4.1.1
   maltopentaose + hydrogenphosphate ⇌ D-Glucose 1-phosphate + Maltotetraose  (cytosol)
   Genes: APP2_RS06560
   MetaNetX MNXR83380

9. Maltodextrin phosphorylase (maltohexaose), EC 2.4.1.1
   Maltohexaose + hydrogenphosphate ⇌ D-Glucose 1-phosphate + maltopentaose  (cytosol)
   Genes: APP2_RS06560
   MetaNetX MNXR39735

10. beta-glucoside kinase, cellobiose kinase
   ATP + cellobiose → 6-Phospho-beta-D-glucosyl-(1,4)-D-glucose + ADP + proton  (cytosol)
   Genes: APP2_RS01385
   MetaNetX MNXR26477

11. beta-fructofuranosidase, EC 3.2.1.26
   Water + Sucrose 6-phosphate → D-Fructose + D-Glucose 6-phosphate  (cytosol)
   MetaNetX MNXR82862

12. glycogen synthase (ADPGlc), EC 2.4.1.21
   ADP alpha-D-glucoside(2-) → ADP + Glycogen + proton  (cytosol)
   Genes: APP2_RS04715
   MetaNetX MNXR80378

13. glycogen phosphorylase
   Glycogen + hydrogenphosphate → D-Glucose 1-phosphate  (cytosol)
   Genes: APP2_RS06560 or (APP2_RS04720 or WP_005601755.1 or WP_005600450.1)
   MetaNetX MNXR93939

14. maltose-6-phosphate hydrolase, EC 3.2.1.122
   Water + Maltose 6-phosphate → D-Glucose 6-phosphate + D-glucose  (cytosol)
   MetaNetX MNXR93691

15. UDPglucose Pyrophosphohydrolase, EC 3.6.1.45, 3.6.1.8, 3.6.1.9
   Water + UDPglucose → D-Glucose 1-phosphate + 2 proton + UMP  (cytosol)
   Genes: APP2_RS03285
   KEGG R00287; MetaNetX MNXR105070

Genes: APP2_RS06600, APP2_RS01385, APP2_RS08450, APP2_RS06560, APP2_RS04720, WP_005601755.1, WP_005600450.1, APP2_RS04715, WP_005600796.1, WP_005619787.1, APP2_RS03285